Pantothenate and CoA biosynthesis - Bacillus sp. JS
KEGG pathway bjs00770
Organism: Bacillus sp. JS (Prokaryotes > Bacteria > Bacilli > Bacillus)
Derived from the reference map by orthology, which does not show that the pathway is active here.
Class: Metabolism > Metabolism of cofactors and vitamins

Pantothenate biosynthesis, valine/L-aspartate => pantothenate (module M00119, complete in this genome)
1) L-Valine <=> 3-Methyl-2-oxobutanoic acid. L-Valine + 2-Oxoglutarate <=> 3-Methyl-2-oxobutanoic acid + L-Glutamate (R01214, EC 2.6.1.42). Catalysed by branched-chain amino acid aminotransferase: MY9_0240, MY9_3967.
2) 3-Methyl-2-oxobutanoic acid => 2-Dehydropantoate. 5,10-Methylenetetrahydrofolate + 3-Methyl-2-oxobutanoic acid + H2O <=> Tetrahydrofolate + 2-Dehydropantoate (R01226, EC 2.1.2.11). Catalysed by 3-methyl-2-oxobutanoate hydroxymethyltransferase: MY9_2248.
3) 2-Dehydropantoate <=> (R)-Pantoate. (R)-Pantoate + NADP+ <=> 2-Dehydropantoate + NADPH + H+ (R02472, EC 1.1.1.169). Catalysed by 2-dehydropantoate 2-reductase: MY9_1654, MY9_1580.
4) New starting compound: L-Aspartate => beta-Alanine. L-Aspartate <=> beta-Alanine + CO2 (R00489, EC 4.1.1.11). Catalysed by aspartate 1-decarboxylase: MY9_2246.
5) (R)-Pantoate + beta-Alanine => Pantothenate. ATP + (R)-Pantoate + beta-Alanine <=> AMP + Diphosphate + Pantothenate (R02473, EC 6.3.2.1). Catalysed by pantoate--beta-alanine ligase: MY9_2247.

Coenzyme A biosynthesis, pantothenate => CoA (module M00120, complete in this genome)
1) Pantothenate => D-4'-Phosphopantothenate. ATP + Pantothenate <=> ADP + D-4'-Phosphopantothenate (R03018, EC 2.7.1.33). Catalysed by type I pantothenate kinase: MY9_2394; type III pantothenate kinase: MY9_0067.
2) D-4'-Phosphopantothenate => (R)-4'-Phosphopantothenoyl-L-cysteine. CTP + D-4'-Phosphopantothenate + L-Cysteine <=> CMP + Diphosphate + (R)-4'-Phosphopantothenoyl-L-cysteine (R04231, EC 6.3.2.5). Catalysed by phosphopantothenoylcysteine decarboxylase / phosphopantothenate---cysteine ligase: MY9_1716.
3) (R)-4'-Phosphopantothenoyl-L-cysteine => Pantetheine 4'-phosphate. (R)-4'-Phosphopantothenoyl-L-cysteine <=> Pantetheine 4'-phosphate + CO2 (R03269, EC 4.1.1.36). Catalysed by phosphopantothenoylcysteine decarboxylase / phosphopantothenate---cysteine ligase: MY9_1716.
4) Pantetheine 4'-phosphate <=> Dephospho-CoA. ATP + Pantetheine 4'-phosphate <=> Diphosphate + Dephospho-CoA (R03035, EC 2.7.7.3). Catalysed by pantetheine-phosphate adenylyltransferase: MY9_1644.
5) Dephospho-CoA => CoA. ATP + Dephospho-CoA <=> ADP + CoA (R00130, EC 2.7.1.24). Catalysed by dephospho-CoA kinase: MY9_2897.

Further reactions
3-Aminopropanal => beta-Alanine. 3-Aminopropanal + NAD+ + H2O <=> beta-Alanine + NADH + H+ (R00904, EC 1.2.1.3). Catalysed by aldehyde dehydrogenase (NAD+): MY9_3891, MY9_4122, MY9_2113, MY9_3999.
CoA + Apo-[acyl-carrier protein] => Acyl-carrier protein + Adenosine 3',5'-bisphosphate. CoA + Apo-[acyl-carrier protein] <=> Adenosine 3',5'-bisphosphate + Acyl-carrier protein (R01625, EC 2.7.8.7, 2.7.8.-). Catalysed by holo-[acyl-carrier protein] synthase: MY9_0485; 4'-phosphopantetheinyl transferase: MY9_0373.
Pyruvate => (S)-2-Acetolactate. (S)-2-Acetolactate + CO2 <=> 2 Pyruvate (R00226, EC 2.2.1.6). Catalysed by acetolactate synthase I/II/III large subunit: MY9_3660, MY9_2817; acetolactate synthase I/III small subunit: MY9_2816.
(S)-2-Acetolactate => (R)-2,3-Dihydroxy-3-methylbutanoate. (R)-2,3-Dihydroxy-3-methylbutanoate + NADP+ <=> (S)-2-Acetolactate + NADPH + H+ (R04439, EC 1.1.1.86). Catalysed by ketol-acid reductoisomerase: MY9_2815.
(R)-2,3-Dihydroxy-3-methylbutanoate => 3-Methyl-2-oxobutanoic acid. (R)-2,3-Dihydroxy-3-methylbutanoate <=> 3-Methyl-2-oxobutanoic acid + H2O (R04441, EC 4.2.1.9). Catalysed by dihydroxy-acid dehydratase: MY9_2189.
Pantetheine => Pantetheine 4'-phosphate. ATP + Pantetheine <=> ADP + Pantetheine 4'-phosphate (R02971, EC 2.7.1.33). Catalysed by type I pantothenate kinase: MY9_2394; type III pantothenate kinase: MY9_0067.
N-((R)-Pantothenoyl)-L-cysteine => (R)-4'-Phosphopantothenoyl-L-cysteine. ATP + N-((R)-Pantothenoyl)-L-cysteine <=> ADP + (R)-4'-Phosphopantothenoyl-L-cysteine (R04391, EC 2.7.1.33). Catalysed by type I pantothenate kinase: MY9_2394; type III pantothenate kinase: MY9_0067.

Modules complete in this genome
Valine/isoleucine biosynthesis, pyruvate => valine / 2-oxobutanoate => isoleucine (M00019)
Pantothenate biosynthesis, valine/L-aspartate => pantothenate (M00119)
Coenzyme A biosynthesis, pantothenate => CoA (M00120)
